Path2Models BMID000000142708: Pentose phosphate pathway
Organism: Oligotropha carboxidovorans (strain ATCC 49405 / DSM 1227 / OM5)
21 reactions and 37 genes.
The model assigns no subsystems; reactions are grouped by the KEGG pathway of their KEGG reaction, so a group may be only a fragment of its pathway. Arrows are two-way because the pipeline did not curate directions.

1. D-fructose-1,6-bisphosphate D-glyceraldehyde-3-phosphate-lyase (glycerone-phosphate-forming) (MNXR2184_i), EC 4.1.2.13
   D-fructofuranose 1,6-bisphosphate(4-) ⇌ D-glyceraldehyde 3-phosphate + glycerone phosphate  (intracellular)
   Genes: OCA5_c08040 or OCA5_pHCG300460 or MetaCyc_GJPZ_3613_MONOMER or MetaCyc_GJPZ_804_MONOMER

2. Sedoheptulose-7-phosphate:D-glyceraldehyde-3-phosphate glycolaldehyde transferase (MNXR56324_i), EC 2.2.1.1
   sedoheptulose 7-phosphate(2-) + D-glyceraldehyde 3-phosphate ⇌ D-xylulose 5-phosphate(2-) + D-ribose 5-phosphate  (intracellular)
   Genes: OCA5_c08070 or OCA5_c28900 or OCA5_pHCG300430 or MetaCyc_GJPZ_1007_MONOMER or MetaCyc_GJPZ_3610_MONOMER or MetaCyc_GJPZ_807_MONOMER or MetaCyc_GJPZ_2889_MONOMER

3. ATP:D-ribose-5-phosphate diphosphotransferase (MNXR55861_i), EC 2.7.6.1
   H(+) + AMP + 5-phosphoribosyl diphosphate ⇌ ATP + D-ribose 5-phosphate  (intracellular)
   Genes: OCA5_c09120 or MetaCyc_GJPZ_912_MONOMER

4. D-ribose-5-phosphate aldose-ketose-isomerase (MNXR55894_i), EC 5.3.1.20, 5.3.1.6
   D-ribulose 5-phosphate(2-) ⇌ D-ribose 5-phosphate  (intracellular)
   Genes: OCA5_c15310 or MetaCyc_GJPZ_1531_MONOMER

5. D-Ribose 1,5-phosphomutase (MNXR55844_i), EC 5.4.2.2, 5.4.2.7
   alpha-D-ribose 1-phosphate(2-) ⇌ D-ribose 5-phosphate  (intracellular)
   Genes: OCA5_c05810

6. D-Ribulose-5-phosphate 3-epimerase (MNXR4653_i), EC 5.1.3.1
   D-xylulose 5-phosphate(2-) ⇌ D-ribulose 5-phosphate(2-)  (intracellular)
   Genes: OCA5_c25240 or OCA5_pHCG300500 or MetaCyc_GJPZ_3617_MONOMER or MetaCyc_GJPZ_2524_MONOMER

7. 6-phospho-D-gluconate:NADP+ 2-oxidoreductase (decarboxylating) (MNXR2793_i), EC 1.1.1.-, 1.1.1.44
   CO(2) + D-ribulose 5-phosphate(2-) + NADPH ⇌ 6-phosphonatooxy-D-gluconate + NADP(+)  (intracellular)
   Genes: OCA5_c28920 or MetaCyc_GJPZ_2891_MONOMER

8. 6-Phospho-D-glucono-1,5-lactone lactonohydrolase (MNXR4190_i), EC 3.1.1.31
   H2O + 6-O-phosphono-D-glucono-1,5-lactone ⇌ H(+) + 6-phosphonatooxy-D-gluconate  (intracellular)
   Genes: OCA5_c28940 or MetaCyc_GJPZ_2893_MONOMER

9. ATP:D-Gluconate 6-phosphotransferase (MNXR2794_i), EC 2.7.1.12
   H(+) + 6-phosphonatooxy-D-gluconate + ADP ⇌ ATP + D-gluconate  (intracellular)
   Genes: OCA5_c28950 or MetaCyc_GJPZ_2894_MONOMER

10. D-Glucono-1,5-lactone lactonohydrolase (MNXR5689_i), EC 3.1.1.17
   H2O + D-glucono-1,5-lactone ⇌ H(+) + D-gluconate  (intracellular)

11. D-glucose-6-phosphate:NADP+ 1-oxidoreductase (MNXR2456_i), EC 1.1.1.49
   H(+) + 6-O-phosphono-D-glucono-1,5-lactone + NADPH ⇌ NADP(+) + beta-D-glucose 6-phosphate(2-)  (intracellular)
   Genes: OCA5_c28930 or MetaCyc_GJPZ_2892_MONOMER

12. alpha-D-Glucose 6-phosphate ketol-isomerase (MNXR6501_i), EC 5.1.3.15, 5.3.1.9
   alpha-D-glucose 6-phosphate(2-) ⇌ beta-D-glucose 6-phosphate(2-)  (intracellular)
   Genes: OCA5_c28910

13. beta-D-Glucose:NADP+ 1-oxoreductase (MNXR6068_i), EC 1.1.1.119, 1.1.1.47
   H(+) + D-glucono-1,5-lactone + NADPH ⇌ beta-D-glucose + NADP(+)  (intracellular)
   Genes: MetaCyc_GJPZ_3358_MONOMER

14. D-Fructose 6-phosphate:D-glyceraldehyde-3-phosphate glycolaldehyde transferase (MNXR35646_i), EC 2.2.1.1
   D-xylulose 5-phosphate(2-) + D-erythrose 4-phosphate(2-) ⇌ D-glyceraldehyde 3-phosphate + beta-D-fructofuranose 6-phosphate(2-)  (intracellular)
   Genes: OCA5_c08070 or OCA5_c28900 or OCA5_pHCG300430 or MetaCyc_GJPZ_1007_MONOMER or MetaCyc_GJPZ_3610_MONOMER or MetaCyc_GJPZ_807_MONOMER or MetaCyc_GJPZ_2889_MONOMER

15. sedoheptulose-7-phosphate:D-glyceraldehyde-3-phosphate glyceronetransferase (MNXR35645_i), EC 2.2.1.2
   D-erythrose 4-phosphate(2-) + beta-D-fructofuranose 6-phosphate(2-) ⇌ sedoheptulose 7-phosphate(2-) + D-glyceraldehyde 3-phosphate  (intracellular)
   Genes: OCA5_c28910 or MetaCyc_GJPZ_2890_MONOMER

16. D-Xylulose 5-phosphate D-glyceraldehyde-3-phosphate-lyase (adding phosphate; acetyl-phosphate-forming) (MNXR5894_i), EC 4.1.2.22, 4.1.2.9
   H2O + acetyl phosphate(2-) + D-glyceraldehyde 3-phosphate ⇌ D-xylulose 5-phosphate(2-) + phosphate  (intracellular)
   Genes: MetaCyc_GJPZ_1253_MONOMER

17. D-Fructose-1,6-bisphosphate 1-phosphohydrolase (MNXR39683_i), EC 3.1.3.11
   H2O + D-fructofuranose 1,6-bisphosphate(4-) ⇌ beta-D-fructofuranose 6-phosphate(2-) + phosphate  (intracellular)
   Genes: OCA5_c20090 or OCA5_pHCG300410 or MetaCyc_GJPZ_2009_MONOMER or MetaCyc_GJPZ_3608_MONOMER

18. alpha-D-Glucose 6-phosphate ketol-isomerase (MNXR35757_i), EC 5.3.1.9
   beta-D-fructofuranose 6-phosphate(2-) ⇌ alpha-D-glucose 6-phosphate(2-)  (intracellular)
   Genes: OCA5_c28910

19. ATP:D-fructose-6-phosphate 1-phosphotransferase (MNXR39694_i), EC 2.7.1.11
   H(+) + D-fructofuranose 1,6-bisphosphate(4-) + ADP ⇌ ATP + beta-D-fructofuranose 6-phosphate(2-)  (intracellular)
   Genes: OCA5_c20090 or OCA5_pHCG300410

20. ADP:D-fructose-6-phosphate 1-phosphotransferase (MNXR39702_i), EC 2.7.1.146
   H(+) + AMP + D-fructofuranose 1,6-bisphosphate(4-) ⇌ ADP + beta-D-fructofuranose 6-phosphate(2-)  (intracellular)
   Genes: OCA5_c20090 or OCA5_pHCG300410

21. ATP:(R)-glycerate 2-phosphotransferase (MNXR2757_i), EC 2.7.1.165, 2.7.1.31
   H(+) + 2-phospho-D-glycerate + ADP ⇌ D-glycerate + ATP  (intracellular)
   Genes: MetaCyc_GJPZ_689_MONOMER

Genes: OCA5_c08040, OCA5_pHCG300460, MetaCyc_GJPZ_3613_MONOMER, MetaCyc_GJPZ_804_MONOMER, OCA5_c20090, OCA5_pHCG300410, MetaCyc_GJPZ_2009_MONOMER, MetaCyc_GJPZ_3608_MONOMER, OCA5_c28910, OCA5_c09120, MetaCyc_GJPZ_912_MONOMER, OCA5_c08070, OCA5_c28900, OCA5_pHCG300430, MetaCyc_GJPZ_1007_MONOMER, MetaCyc_GJPZ_3610_MONOMER, MetaCyc_GJPZ_807_MONOMER, MetaCyc_GJPZ_2889_MONOMER, OCA5_c15310, MetaCyc_GJPZ_1531_MONOMER, OCA5_c25240, OCA5_pHCG300500, MetaCyc_GJPZ_3617_MONOMER, MetaCyc_GJPZ_2524_MONOMER, OCA5_c28920, MetaCyc_GJPZ_2891_MONOMER, OCA5_c28940, MetaCyc_GJPZ_2893_MONOMER, OCA5_c28930, MetaCyc_GJPZ_2892_MONOMER, OCA5_c28950, MetaCyc_GJPZ_2894_MONOMER, MetaCyc_GJPZ_2890_MONOMER, OCA5_c05810, MetaCyc_GJPZ_1253_MONOMER, MetaCyc_GJPZ_689_MONOMER, MetaCyc_GJPZ_3358_MONOMER